Ubiquinone and other terpenoid-quinone biosynthesis in Streptococcus mutans
Subsystem of 1309.331 (emmamglass/Bacterial_Pathogens_GENRE_Database), a genome-scale metabolic model of Streptococcus mutans. It holds 8 reactions and 10 genes.
The model file names no subsystems; reactions are grouped by the subsystem or pathway that their identifiers have in BiGG, VMH, KEGG or MetaCyc, so a group may be only a fragment of its pathway.
Identifiers like cil:EG358_19100 are KEGG genes, often of other species, which seem to stand in for this genome's matching genes.

reaction | equation | compartment | EC | gene rule | PMID
rxn25492_c: 5-Enolpyruvoyl-6-Hydroxy-2-Succinylcyclohex-3-Ene-1-Carboxylate Pyruvate-Lyase [(1R,6R)-6-Hydroxy-2-Succinylcyclohexa-2,4-Diene-1-Carboxylate-Forming] | 2-Succinyl-5-enolpyruvyl-6-hydroxy-3-cyclohexene-1-carboxylate -> SHCHC + Pyruvate | cytosol | 4.2.99.20 | cil:EG358_19100 | -
rxn11156_c: Nadh:Menaquinone Oxidoreductase | mql7 + NADH + H+ <-> Menaquinol + NAD | cytosol | 1.6.5.2 | mii:BTJ40_11310 or smj:SMULJ23_1215 or smut:SMUGS5_06335 | -
rxn11994_c: Nadh:Phylloquinone Oxidoreductase | Vitamin K1 + AH2 <-> Phytonadiol + A | cytosol | 1.6.5.2 | mii:BTJ40_11310 or smj:SMULJ23_1215 or smut:SMUGS5_06335 | -
rxn23797_c: R07501 | 2-Methyl-6-phytylquinol + S-Adenosyl-L-methionine -> 2,3-Dimethyl-5-phytylquinol + S-Adenosyl-homocysteine + H+ | cytosol | 2.1.1.-, 2.1.1.295 | laci:CW733_04680 | -
rxn00965_c: 4-Hydroxybenzoyl-CoA hydrolase | 4-Hydroxybenzoyl-CoA + H2O -> 4-Hydroxybenzoate + CoA + H+ | cytosol | 3.1.2.23 | bag:Bcoa_1582 | -
rxn37937_c: Tyrosine Transaminase | L-Tyrosine + 2-Oxoglutarate <-> L-Glutamate + p-hydroxyphenylpyruvate | cytosol | 2.6.1.1, 2.6.1.5, 2.6.1.57 | mdv:C5Q96_00430 or nbv:T478_0471 or smu:SMU_1273 | -
rxn23800_c: RXN-2562 | delta-Tocopherol + S-Adenosyl-L-methionine -> beta-Tocopherol + S-Adenosyl-homocysteine + H+ | cytosol | 2.1.1.95 | cyb:CYB_2403 | -
rxn27334_c: S-adenosyl-L-methionine:gamma-tocopherol 5-O-methyltransferase | gamma-Tocopherol + S-Adenosyl-L-methionine -> Vitamin E + S-Adenosyl-homocysteine + H+ | cytosol | 2.1.1.95 | cyb:CYB_2403 | -

Genes: cil:EG358_19100, mii:BTJ40_11310, smj:SMULJ23_1215, smut:SMUGS5_06335, laci:CW733_04680, bag:Bcoa_1582, mdv:C5Q96_00430, nbv:T478_0471, smu:SMU_1273, cyb:CYB_2403